One subsystem of AGORA2 Pseudomonas aeruginosa MSH 10, a genome-scale metabolic model of Pseudomonas aeruginosa MSH 10, version 2.01: 27 reactions and 64 genes.
Reactions are grouped by the subsystem they have in other AGORA2 strains.

1. aspartate kinase, irreversible
   L-aspartate + ATP => 4-Phospho-L-aspartate + ADP  (cytoplasm)
   Genes: 1331059.3.3664.peg

2. aspartate-semialdehyde dehydrogenase, EC 1.2.1.11
   L-Aspartate 4-semialdehyde + NADP+ + phosphate <=> 4-Phospho-L-aspartate + H+ + NADPH  (cytoplasm)
   Genes: 1331059.3.1198_2.peg or 1331059.3.1199_2.peg or 1331059.3.999_2.peg
   MetaNetX MNXR832

3. Choline sulfate sulfohydrolase, EC 3.1.6.6
   Choline sulfate + H2O => Choline + H+ + sulfate  (cytoplasm)
   Genes: L346_RS28730 or WP_003120673.1
   MetaNetX MNXR1156

4. choline dehydrogenase, EC 1.1.1.-, 1.1.1.1
   Choline + NAD+ => betaine aldehyde + H+ + NADH  (cytoplasm)
   Genes: L346_RS29875 or WP_003159433.1 or WP_003113628.1 or L346_RS29600 or WP_031633075.1 or WP_003113749.1 or L346_RS30835 or L346_RS23270 or L346_RS18745 or WP_003145457.1 or WP_003120138.1 or L346_RS18145 or L346_RS17355
   Rhea 33054; KEGG R08557; MetaNetX MNXR96697

5. betaine-aldehyde dehydrogenase, EC 1.2.1.8
   betaine aldehyde + H2O + NAD+ => glycine betaine + 2 H+ + NADH  (cytoplasm)
   Genes: L346_RS29870
   Rhea 15308; KEGG R02565; MetaNetX MNXR96237

6. betaine-aldehyde dehydrogenase, EC 1.2.1.8
   betaine aldehyde + H2O + NADP+ => glycine betaine + 2 H+ + NADPH  (cytoplasm)
   Genes: L346_RS29870
   Rhea 30070; KEGG R02566; MetaNetX MNXR96238

7. Creatine amidinohydrolase
   creatine + H2O <=> Sarcosine + Urea  (cytoplasm)
   Genes: L346_RS21970

8. sarcosine oxidase, EC 1.5.3.1
   H2O + O2 + Sarcosine => formaldehyde + Glycine + Hydrogen peroxide  (cytoplasm)
   Genes: L346_RS29655 and L346_RS29645
   MetaNetX MNXR4772

9. glycine-cleavage complex, EC 1.4.4.2
   Glycine + H+ + Lipoylprotein => S-Aminomethyldihydrolipoylprotein + CO2  (cytoplasm)
   Genes: L346_RS30700 or L346_RS16475
   MetaNetX MNXR55549

10. glycine cleavage complex, EC 2.1.2.10
   S-Aminomethyldihydrolipoylprotein + 5,6,7,8-Tetrahydrofolate => Dihydrolipolprotein + 5,10-Methylenetetrahydrofolate + Ammonium  (cytoplasm)
   Genes: ((L346_RS16490 or L346_RS30690) and (L346_RS16470 or L346_RS30695 or L346_RS12025)) or WP_003102402.1 or L346_RS24255
   MetaNetX MNXR82977

11. glycine-cleavage complex, EC 1.8.1.4
   Dihydrolipolprotein + NAD+ => H+ + Lipoylprotein + NADH  (cytoplasm)
   Genes: L346_RS32660 or ((L346_RS30700 or L346_RS16475) and (L346_RS16470 or L346_RS30695 or L346_RS12025)) or (unknown gene and (L346_RS16470 or L346_RS12025 or L346_RS30695) and unknown gene)
   MetaNetX MNXR2572

12. Glycine Hydroxymethyltransferase, Reversible, EC 2.1.2.1
   L-serine + 5,6,7,8-Tetrahydrofolate <=> Glycine + H2O + 5,10-Methylenetetrahydrofolate  (cytoplasm)
   Genes: 1331059.3.1999.peg or 1331059.3.4743.peg or 1331059.3.5614.peg
   Rhea 15484; KEGG R00945; MetaNetX MNXR100142

13. Threonine Aldolase, EC 4.1.2.5
   L-threonine <=> Acetaldehyde + Glycine  (cytoplasm)
   Genes: 1331059.3.3666.peg or 1331059.3.4745.peg
   MetaNetX MNXR5055

14. pro-D[c]:oxygen oxidoreductase (deaminating), EC 1.4.3.3
   O2 + D-proline => 1-pyrroline-2-carboxylate + Hydrogen peroxide + H+  (cytoplasm)
   Genes: L346_RS22690 or WP_003117443.1
   MetaNetX MNXR68756

15. glycerate dehydrogenase, EC 1.1.1.29
   H+ + 3-hydroxypyruvate + NADH <=> D-glycerate + NAD+  (cytoplasm)
   Genes: L346_RS08705 or L346_RS08705 or WP_016264172.1 or L346_RS33820 or L346_RS08705
   MetaNetX MNXR2769

16. Glycerate dehydrogenase (NADP), EC 1.1.1.79, 1.1.1.81
   H+ + 3-hydroxypyruvate + NADPH <=> D-glycerate + NADP+  (cytoplasm)
   Genes: L346_RS08705 or L346_RS08705
   MetaNetX MNXR3016

17. homoserine dehydrogenase (NADH), EC 1.1.1.3
   L-homoserine + NAD+ <=> L-Aspartate 4-semialdehyde + H+ + NADH  (cytoplasm)
   Genes: 1331059.3.572.peg
   MetaNetX MNXR3044

18. homoserine dehydrogenase (NADPH), EC 1.1.1.3
   L-homoserine + NADP+ <=> L-Aspartate 4-semialdehyde + H+ + NADPH  (cytoplasm)
   Genes: 1331059.3.572.peg
   MetaNetX MNXR3045

19. homoserine kinase, EC 2.7.1.39
   ATP + L-homoserine => ADP + H+ + O-phosphonato-L-homoserine(2-)  (cytoplasm)
   Genes: 1331059.3.2796_6.peg or 1331059.3.4658_6.peg
   Rhea 13988; KEGG R01771; MetaNetX MNXR100737

20. Threonine Synthase, EC 4.2.3.1
   H2O + O-phosphonato-L-homoserine(2-) => phosphate + L-threonine  (cytoplasm)
   Genes: 1331059.3.573.peg
   KEGG R01466; MetaNetX MNXR104846

21. L-Threonine Deaminase, EC 4.3.1.19
   L-threonine => 2-Oxobutanoate + Ammonium  (cytoplasm)
   Genes: 1331059.3.3239_3.peg or 1331059.3.3721_1.peg or 1331059.3.4239_3.peg
   KEGG R00996; MetaNetX MNXR104714

22. O-carbamoyl-L-serine ammonia-lyase (decarboxylating; pyruvate-forming)
   H2O + H+ + O-Carbamoyl-L-serine <=> CO2 + 2 Ammonium + Pyruvate  (cytoplasm)
   Genes: WP_003112071.1

23. 3-Phospho-D-glycerateNAD+ 2-oxidoreductase, EC 1.1.1.95
   3-Phospho-D-glycerate + NAD+ <=> 3-phosphonatooxypyruvate(3-) + H+ + NADH  (cytoplasm)
   Genes: 1331059.3.5584.peg
   MetaNetX MNXR4184

24. Phosphoserine Transaminase, EC 2.6.1.52
   3-phosphonatooxypyruvate(3-) + L-glutamate => 2-Oxoglutarate + O-Phospho-L-serine  (cytoplasm)
   Genes: 1331059.3.1157_2.peg
   Rhea 14332; KEGG R04173; MetaNetX MNXR103225

25. Phosphoserine Phosphatase (L-Serine), EC 3.1.3.3
   H2O + O-Phospho-L-serine => phosphate + L-serine  (cytoplasm)
   Genes: 1331059.3.1059_4.peg or 1331059.3.3425_4.peg or 1331059.3.3483_4.peg or 1331059.3.4234_4.peg or 1331059.3.4606_4.peg or 1331059.3.4871_4.peg or 1331059.3.5224_4.peg
   Rhea 21211; KEGG R00582; MetaNetX MNXR103260

26. L-Serine hydro-lyase (adding homocysteine)
   Hydrogen sulfide + L-serine => L-cysteine + H2O  (cytoplasm)
   Genes: WP_003100955.1 or L346_RS26905
   MetaNetX MNXR35532

27. d_Serine deaminase, EC 4.3.1.18
   D-serine => Ammonium + Pyruvate  (cytoplasm)
   Genes: L346_RS11315 or WP_003098735.1
   MetaNetX MNXR84189

Subsystem: Glycine, serine, alanine, and threonine metabolism